A KEGG organism pathway
Organism: Solilutibacter oculi (Prokaryotes > Bacteria > other Gammaproteobacteria > Solilutibacter)
Genes are placed on KEGG's reference pathway by orthology. The organism may not use every step.
Only part of this genome's gene assignments is listed here.

Reaction sequence 1:
(1) Oxaloacetate + Acetyl-CoA => Citrate. Citrate + CoA <=> Acetyl-CoA + H2O + Oxaloacetate (R00351, EC 2.3.3.1, 2.3.3.5). Catalysed by citrate synthase: gltA (DCD74_00210); 2-methylcitrate synthase: DCD74_01725.
(2) Citrate => Isocitrate. Citrate <=> cis-Aconitate + H2O (R01325, EC 4.2.1.3). Catalysed by aconitate hydratase: acnA (DCD74_04135); aconitate hydratase 2 / 2-methylisocitrate dehydratase: acnB (DCD74_04140). Then: Isocitrate <=> cis-Aconitate + H2O (R01900, EC 4.2.1.3). Catalysed by aconitate hydratase: acnA; aconitate hydratase 2 / 2-methylisocitrate dehydratase: acnB. Alternatively: Citrate <=> Isocitrate (R01324, EC 4.2.1.3). Catalysed by aconitate hydratase: acnA; aconitate hydratase 2 / 2-methylisocitrate dehydratase: acnB.
(3) Isocitrate => 2-Oxoglutarate. Isocitrate + NADP+ <=> Oxalosuccinate + NADPH + H+ (R01899, EC 1.1.1.42). Catalysed by isocitrate dehydrogenase: DCD74_11000. Then: Oxalosuccinate <=> 2-Oxoglutarate + CO2 (R00268, EC 1.1.1.42). Catalysed by isocitrate dehydrogenase: DCD74_11000. Alternatively: Isocitrate + NADP+ <=> 2-Oxoglutarate + CO2 + NADPH + H+ (R00267, EC 1.1.1.42). Catalysed by isocitrate dehydrogenase: DCD74_11000. Alternatively: Isocitrate + NAD+ <=> 2-Oxoglutarate + CO2 + NADH + H+ (R00709, EC 1.1.1.41). Catalysed by isocitrate dehydrogenase (NAD+): DCD74_02665.

Reaction sequence 2:
(1) L-Glutamate => N-Acetyl-L-glutamate. Acetyl-CoA + L-Glutamate <=> CoA + N-Acetyl-L-glutamate (R00259, EC 2.3.1.1). Catalysed by bifunctional N-acetylglutamate synthase/kinase: DCD74_05330.
(2) N-Acetyl-L-glutamate => N-Acetyl-L-glutamate 5-phosphate. ATP + N-Acetyl-L-glutamate <=> ADP + N-Acetyl-L-glutamate 5-phosphate (R02649, EC 2.7.2.8). Catalysed by bifunctional N-acetylglutamate synthase/kinase: DCD74_05330.
(3) N-Acetyl-L-glutamate 5-phosphate => N-Acetyl-L-glutamate 5-semialdehyde. N-Acetyl-L-glutamate 5-semialdehyde + Orthophosphate + NADP+ <=> N-Acetyl-L-glutamate 5-phosphate + NADPH + H+ (R03443, EC 1.2.1.38). Catalysed by N-acetyl-gamma-glutamyl-phosphate reductase: DCD74_05325.
(4) N-Acetyl-L-glutamate 5-semialdehyde => N-Acetylornithine. N-Acetylornithine + 2-Oxoglutarate <=> N-Acetyl-L-glutamate 5-semialdehyde + L-Glutamate (R02283, EC 2.6.1.11). Catalysed by acetylornithine/N-succinyldiaminopimelate aminotransferase: DCD74_00020.
(5) N-Acetylornithine => L-Ornithine. N-Acetylornithine + H2O <=> Acetate + L-Ornithine (R00669, EC 3.5.1.16). Catalysed by acetylornithine deacetylase: DCD74_05335.

Further reactions:
3-Methyl-2-oxobutanoic acid <=> L-Valine. L-Valine + 2-Oxoglutarate <=> 3-Methyl-2-oxobutanoic acid + L-Glutamate (R01214, EC 2.6.1.42). Catalysed by branched-chain amino acid aminotransferase: DCD74_00490.
(S)-3-Methyl-2-oxopentanoic acid <=> L-Isoleucine. L-Isoleucine + 2-Oxoglutarate <=> (S)-3-Methyl-2-oxopentanoic acid + L-Glutamate (R02199, EC 2.6.1.42). Catalysed by branched-chain amino acid aminotransferase: DCD74_00490.
4-Phospho-L-aspartate => L-Aspartate 4-semialdehyde. L-Aspartate 4-semialdehyde + Orthophosphate + NADP+ <=> 4-Phospho-L-aspartate + NADPH + H+ (R02291, EC 1.2.1.11). Catalysed by aspartate-semialdehyde dehydrogenase: DCD74_03315.
2-Oxoglutarate <=> L-Glutamate. L-Alanine + 2-Oxoglutarate <=> Pyruvate + L-Glutamate (R00258, EC 2.6.1.2). Catalysed by alanine-synthesizing transaminase: DCD74_09100.
Links 2-Oxoglutarate + L-Phenylalanine and L-Glutamate + Phenylpyruvate. L-Phenylalanine + 2-Oxoglutarate <=> Phenylpyruvate + L-Glutamate (R00694, EC 2.6.1.1). Catalysed by aspartate aminotransferase: DCD74_01705.
Links 2-Oxoglutarate + L-Tyrosine and L-Glutamate + 3-(4-Hydroxyphenyl)pyruvate. L-Tyrosine + 2-Oxoglutarate <=> 3-(4-Hydroxyphenyl)pyruvate + L-Glutamate (R00734, EC 2.6.1.1). Catalysed by aspartate aminotransferase: DCD74_01705.
2-Oxoglutarate => Succinyl-CoA. 2-Oxoglutarate + CoA + NAD+ <=> Succinyl-CoA + CO2 + NADH + H+ (R08549, EC 1.2.1.105). Catalysed by 2-oxoglutarate dehydrogenase E1 component: sucA (DCD74_03795); dihydrolipoyl dehydrogenase: lpdA (DCD74_03785), lpdA (DCD74_11475); 2-oxoglutarate dehydrogenase E2 component (dihydrolipoamide succinyltransferase): DCD74_03790.
2-Oxoadipate => Glutaryl-CoA. 2-Oxoadipate + CoA + NAD+ <=> Glutaryl-CoA + CO2 + NADH + H+ (R01933, EC 1.2.1.-). Catalysed by dihydrolipoyl dehydrogenase: lpdA; 2-oxoglutarate dehydrogenase E2 component (dihydrolipoamide succinyltransferase): DCD74_03790.
Pyruvate => Acetyl-CoA. Pyruvate + CoA + NAD+ <=> Acetyl-CoA + CO2 + NADH + H+ (R00209, EC 1.2.1.104). Catalysed by pyruvate dehydrogenase E1 component: aceE (DCD74_09055); dihydrolipoyl dehydrogenase: lpdA; pyruvate dehydrogenase E2 component (dihydrolipoyllysine-residue acetyltransferase): DCD74_11465.
3-Methyl-2-oxobutanoic acid => 2-Methylpropanoyl-CoA. 3-Methyl-2-oxobutanoic acid + CoA + NAD+ <=> 2-Methylpropanoyl-CoA + CO2 + NADH + H+ (R01210, EC 1.2.1.25). Catalysed by 2-oxoisovalerate dehydrogenase E1 component subunit alpha: pdhA (DCD74_08700); 2-oxoisovalerate dehydrogenase E1 component subunit beta: DCD74_08705; dihydrolipoyl dehydrogenase: lpdA; 2-oxoisovalerate dehydrogenase E2 component (dihydrolipoyl transacylase): DCD74_08710; 2-oxoisovalerate dehydrogenase E1 component: DCD74_04690.
2-Oxobutanoate <=> (S)-2-Aminobutanoate. (S)-2-Aminobutanoate + 2-Oxoglutarate <=> 2-Oxobutanoate + L-Glutamate (R10991, EC 2.6.1.42). Catalysed by branched-chain amino acid aminotransferase: DCD74_00490.
(S)-3-Methyl-2-oxopentanoic acid => (S)-2-Methylbutanoyl-CoA. (S)-3-Methyl-2-oxopentanoic acid + CoA + NAD+ <=> (S)-2-Methylbutanoyl-CoA + CO2 + NADH + H+ (R03171, EC 1.2.1.25). Catalysed by 2-oxoisovalerate dehydrogenase E1 component subunit alpha: pdhA; 2-oxoisovalerate dehydrogenase E1 component subunit beta: DCD74_08705; dihydrolipoyl dehydrogenase: lpdA; 2-oxoisovalerate dehydrogenase E2 component (dihydrolipoyl transacylase): DCD74_08710; 2-oxoisovalerate dehydrogenase E1 component: DCD74_04690.
Oxaloacetate <=> L-Aspartate. L-Aspartate + 2-Oxoglutarate <=> Oxaloacetate + L-Glutamate (R00355, EC 2.6.1.1). Catalysed by aspartate aminotransferase: DCD74_01705.
4-Methyl-2-oxopentanoate <=> L-Leucine. L-Leucine + 2-Oxoglutarate <=> 4-Methyl-2-oxopentanoate + L-Glutamate (R01090, EC 2.6.1.42). Catalysed by branched-chain amino acid aminotransferase: DCD74_00490.
4-Methyl-2-oxopentanoate => 3-Methylbutanoyl-CoA. 4-Methyl-2-oxopentanoate + CoA + NAD+ <=> 3-Methylbutanoyl-CoA + CO2 + NADH + H+ (R01651, EC 1.2.1.25). Catalysed by 2-oxoisovalerate dehydrogenase E1 component subunit alpha: pdhA; 2-oxoisovalerate dehydrogenase E1 component subunit beta: DCD74_08705; dihydrolipoyl dehydrogenase: lpdA; 2-oxoisovalerate dehydrogenase E2 component (dihydrolipoyl transacylase): DCD74_08710; 2-oxoisovalerate dehydrogenase E1 component: DCD74_04690.
Links 2-Oxo-5-methylthiopentanoic acid and Homomethionine. 2-Oxo-5-methylthiopentanoic acid + L-Amino acid <=> Homomethionine + 2-Oxo acid (R08622, EC 2.6.1.-). Catalysed by branched-chain amino acid aminotransferase: DCD74_00490.
Links 2-Oxo-6-methylthiohexanoic acid and Dihomomethionine. 2-Oxo-6-methylthiohexanoic acid + L-Amino acid <=> Dihomomethionine + 2-Oxo acid (R08626, EC 2.6.1.-). Catalysed by branched-chain amino acid aminotransferase: DCD74_00490.

The pathway described above: 2-Oxocarboxylic acid metabolism - Solilutibacter oculi
KEGG pathway lue01210
Class: Pathway map

2-Oxocarboxylic acids, also called 2-oxo acids and alpha-keto acids, are the most elementary set of metabolites that includes pyruvate (2-oxopropanoate), 2-oxobutanoate, oxaloacetate (2-oxosuccinate) and 2-oxoglutarate. This diagram illustrates the architecture of chain extension and modification reaction modules for 2-oxocarboxylic acids. The chain extension module RM001 is a tricarboxylic pathway where acetyl-CoA derived carbon is used to extend the chain length by one. The chain modification modules RM002 (including RM032) and RM033, together with a reductive amination step (RC00006 or RC00036), generate basic and branched-chain amino acids, respectively. The modification module RM030 is used in the biosynthesis of glucosinolates, a class of plant secondary metabolites, for conversion to oxime followed by addition of thio-glucose moiety. Furthermore, the chain extension from 2-oxoadipate to 2-oxosuberate is followed by coenzyme B biosynthesis in methonogenic archaea.

Modules complete in this genome:
Ornithine biosynthesis, glutamate => ornithine (M00028)
Citrate cycle, first carbon oxidation, oxaloacetate => 2-oxoglutarate (M00010)
Citrate cycle, second carbon oxidation, 2-oxoglutarate => oxaloacetate (M00011)
Pyruvate oxidation, pyruvate => acetyl-CoA (M00307)

Related pathways:
Citrate cycle (TCA cycle); Arginine biosynthesis; Alanine, aspartate and glutamate metabolism; Glycine, serine and threonine metabolism; Cysteine and methionine metabolism; Valine, leucine and isoleucine biosynthesis; Lysine biosynthesis; Lysine degradation; Pyruvate metabolism; Propanoate metabolism; Methane metabolism
